AGORA2 Streptococcus thermophilus LMD 9: Vitamin B12 metabolism
Organism: Streptococcus thermophilus LMD 9
11 reactions and 1 gene.

reaction | equation | compartment | EC | gene rule | PMID
adenosylcobyric acid synthase (glutamine-hydrolysing) | Adenosyl cobyrinate diamide + 4 ATP + 4 L-glutamine + 4 H2O -> adenosyl-cobyric acid + 4 ADP + 4 L-glutamate + 4 H+ + 4 phosphate | cytosol | 6.3.5.10 | 322159.8.1264.peg | -
Cobinamide adenyltransferase | ATP + Cobinamide + H+ <-> Adenosyl cobinamide + triphosphate(5-) | cytosol | 2.5.1.17 | - | -
Adenosyl cobinamide kinase | Adenosyl cobinamide + ATP -> Adenosyl cobinamide phosphate + ADP + H+ | cytosol | 2.7.1.156 | - | -
Adenosyl cobinamide phosphate guanyltransferase | Adenosyl cobinamide phosphate + GTP + H+ -> Adenosine-GDP-cobinamide + Diphosphate | cytosol | 2.7.1.156 | - | -
Adenosylcobalamin 5-phosphate synthase | Adenosine-GDP-cobinamide + N1-(alpha-D-ribosyl)-5,6-dimethylbenzimidazole -> Adenosylcobalamin + GMP + H+ | cytosol | 3.1.3.73 | - | -
Oxygen Independent coproporphyrinogen-III oxidase | 2 S-Adenosyl-L-methionine + Coproporphyrinogen III -> 2 CO2 + 2 5-Deoxyadenosine + 2 L-methionine + Protoporphyrinogen IX | cytosol | 1.3.99.22 | - | -
protoporphyrinogen oxidase (anaerobic) | 3 Fumarate + Protoporphyrinogen IX -> Protoporphyrin + 3 Succinate | cytosol | 1.3.3.4 | - | -
alpha-ribazole 5-phosphate phosphatase | N1-(5-Phospho-alpha-D-ribosyl)-5,6-dimethylbenzimidazole + H2O -> phosphate + N1-(alpha-D-ribosyl)-5,6-dimethylbenzimidazole | cytosol | 3.1.3.- | - | -
uroporphyrinogen methyltransferase | 2 S-Adenosyl-L-methionine + Uroporphyrinogen III -> 2 S-Adenosyl-L-homocysteine + dihydrosirohydrochlorin + H+ | cytosol | 2.1.1.107 | - | -
sirohydrochlorin dehydrogenase (NAD) | dihydrosirohydrochlorin + NAD+ -> H+ + NADH + sirohydrochlorin | cytosol | 1.3.1.76, 2.1.1.107 | - | -
sirohydrochlorin ferrochelatase | Fe2+ + sirohydrochlorin -> 3 H+ + Siroheme | cytosol | 2.1.1.107, 1.3.1.76, 4.99.1.4 | - | -